Fructose and mannose metabolism in Aphanizomenon flos aquae NIES 81
Subsystem of EMBL GEMs Aphanizomenon flos aquae NIES 81, a genome-scale metabolic model of Aphanizomenon flos aquae NIES 81. It holds 3 reactions and 5 genes.
The model file names no subsystems; reactions are grouped by the subsystem or pathway that their identifiers have in BiGG, VMH, KEGG or MetaCyc, so a group may be only a fragment of its pathway.

reaction | equation | compartment | EC | gene rule | PMID
D Fructose 1 phosphate D glyceraldehyde 3 phosphate lyase | D-Fructose 1-phosphate ⇌ Dihydroxyacetone phosphate + D-Glyceraldehyde | cytosol | 4.1.2.13 | WP_027403190.1 | -
Mannose 1 phosphate guanylyltransferase | GTP + H+ + D-Mannose 1-phosphate → GDP-D-mannose + Diphosphate | cytosol | 2.7.7.13 | WP_027401366.1 or WP_027403481.1 | -
D sorbitol dehydrogenase  D fructose producing | NAD+ + D-Sorbitol → D-Fructose + H+ + NADH | cytosol | 1.1.1.15 | WP_027401114.1 or WP_027404399.1 | -